blankName (saracardoso/Metabolic_Models): genome-scale metabolic model of Homo sapiens
File 33_scrEXT014_Memory CD4 Tcells.xml.gz in the GitHub repository saracardoso/Metabolic_Models.

The model has 11894 reactions, 7131 metabolites and 3052 genes. Metabolites by compartment: cytosol 2708, extracellular 1599, mitochondria 817, endoplasmic reticulum 783, peroxisome 422, lysosome 395, Golgi apparatus 286, nucleus 120, inner mitochondria 1.

Subsystems (reactions, genes):
- Transport reactions: 4034, 586
- Exchange/demand reactions: 1497, 0
- Drug metabolism: 572, 55
- Fatty acid oxidation: 455, 65
- Peptide metabolism: 242, 0
- Bile acid biosynthesis: 230, 97
- Formation and hydrolysis of cholesterol esters: 173, 4
- Leukotriene metabolism: 169, 205
- Carnitine shuttle (endoplasmic reticular): 131, 7
- Xenobiotics metabolism: 122, 98
- Sphingolipid metabolism: 120, 134
- Nucleotide metabolism: 118, 159
- Arachidonic acid metabolism: 118, 107
- Carnitine shuttle (mitochondrial): 112, 8
- Phenylalanine, tyrosine and tryptophan biosynthesis: 106, 109
- Purine metabolism: 104, 138
- Glycerophospholipid metabolism: 94, 109
- Inositol phosphate metabolism: 87, 108
- N-glycan metabolism: 84, 69
- Keratan sulfate degradation: 76, 13
- Omega-3 fatty acid metabolism: 75, 53
- Glycerolipid metabolism: 74, 66
- Pyrimidine metabolism: 73, 75
- Steroid metabolism: 73, 92
- Fatty acid activation (cytosolic): 67, 17
- Arginine and proline metabolism: 65, 53
- Glycine, serine and threonine metabolism: 63, 50
- Retinol metabolism: 63, 99
- Fatty acid biosynthesis: 62, 22
- Acyl-CoA hydrolysis: 62, 8
- Estrogen metabolism: 62, 71
- Folate metabolism: 62, 18
- Prostaglandin biosynthesis: 61, 39
- Beta oxidation of even-chain fatty acids (mitochondrial): 59, 13
- Keratan sulfate biosynthesis: 59, 22
- Cholesterol metabolism: 57, 31
- Carnitine shuttle (cytosolic): 56, 3
- Fatty acid activation (endoplasmic reticular): 55, 11
- Tyrosine metabolism: 53, 40
- Miscellaneous: 53, 68
- Valine, leucine, and isoleucine metabolism: 52, 48
- Beta oxidation of even-chain fatty acids (peroxisomal): 50, 9
- Blood group biosynthesis: 49, 16
- Tricarboxylic acid cycle and glyoxylate/dicarboxylate metabolism: 47, 53
- Chondroitin / heparan sulfate biosynthesis: 45, 44
- Vitamin E metabolism: 45, 55
- Chondroitin sulfate degradation: 44, 17
- Glycolysis / Gluconeogenesis: 40, 81
- Cysteine and methionine metabolism: 40, 39
- Glycosphingolipid biosynthesis-lacto and neolacto series: 40, 25
- Omega-6 fatty acid metabolism: 39, 38
- Starch and sucrose metabolism: 38, 31
- Beta oxidation of unsaturated fatty acids (n-9) (peroxisomal): 38, 9
- Beta oxidation of odd-chain fatty acids (mitochondrial): 38, 12
- Alanine, aspartate and glutamate metabolism: 37, 37
- Lysine metabolism: 37, 46
- Protein degradation: 35, 21
- Pyruvate metabolism: 33, 47
- Bile acid recycling: 33, 16
- Amino sugar and nucleotide sugar metabolism: 32, 31
- Fatty acid biosynthesis (unsaturated): 32, 15
- Glycosphingolipid biosynthesis-ganglio series: 32, 24
- Nicotinate and nicotinamide metabolism: 32, 48
- Fatty acid biosynthesis (even-chain): 30, 6
- Eicosanoid metabolism: 30, 32
- Heparan sulfate degradation: 30, 13
- Pentose phosphate pathway: 29, 29
- Fatty acid biosynthesis (odd-chain): 29, 1
- Linoleate metabolism: 29, 61
- Androgen metabolism: 29, 23
- Glycosylphosphatidylinositol (GPI)-anchor biosynthesis: 29, 25
- Vitamin D metabolism: 28, 10
- Cholesterol biosynthesis 1 (Bloch pathway): 27, 21
- Biopterin metabolism: 27, 12
- Pool reactions: 25, 19
- Protein assembly: 24, 13
- Beta oxidation of poly-unsaturated fatty acids (mitochondrial): 22, 11
- Galactose metabolism: 21, 29
- Propanoate metabolism: 21, 45
- Acylglycerides metabolism: 21, 39
- Beta oxidation of phytanic acid (peroxisomal): 21, 24
- Beta oxidation of unsaturated fatty acids (n-9) (mitochondrial): 21, 14
- Glycosphingolipid metabolism: 21, 78
- Isolated: 21, 474
- Aminoacyl-tRNA biosynthesis: 20, 20
- Fatty acid elongation (even-chain): 20, 15
- O-glycan metabolism: 19, 33
- Beta oxidation of di-unsaturated fatty acids (n-6) (peroxisomal): 19, 11
- Beta oxidation of di-unsaturated fatty acids (n-6) (mitochondrial): 19, 16
- Pantothenate and CoA biosynthesis: 19, 15
- Porphyrin metabolism: 18, 18
- Fructose and mannose metabolism: 17, 27
- Glutathione metabolism: 17, 33
- Beta oxidation of unsaturated fatty acids (n-7) (mitochondrial): 17, 14
- Cholesterol biosynthesis 3 (Kandustch-Russell pathway): 16, 9
- Pentose and glucuronate interconversions: 15, 13
- Histidine metabolism: 15, 45
- Tryptophan metabolism: 14, 19
- Biotin metabolism: 14, 4
- Beta-alanine metabolism: 13, 19
- Beta oxidation of branched-chain fatty acids (mitochondrial): 13, 10
- Serotonin and melatonin biosynthesis: 13, 29
- Metabolism of other amino acids: 12, 9
- Fatty acid elongation (odd-chain): 12, 15
- Fatty acid desaturation (even-chain): 12, 6
- Dietary fiber binding: 12, 0
- Glucocorticoid biosynthesis: 11, 8
- Ascorbate and aldarate metabolism: 11, 8
- Vitamin B6 metabolism: 11, 8
- Oxidative phosphorylation: 10, 100
- ROS detoxification: 10, 4
- Terpenoid backbone biosynthesis: 10, 8
- Glycosphingolipid biosynthesis-globo series: 10, 13
- Ubiquinone synthesis: 10, 3
- Artificial reactions: 9, 0
- Protein modification: 8, 205
- Sulfur metabolism: 8, 7
- C5-branched dibasic acid metabolism: 8, 3
- Carnitine shuttle (peroxisomal): 8, 7
- Beta oxidation of unsaturated fatty acids (n-7) (peroxisomal): 8, 9
- Ether lipid metabolism: 8, 40
- Phosphatidylinositol phosphate metabolism: 8, 9
- Butanoate metabolism: 7, 18
- Riboflavin metabolism: 6, 13
- Thiamine metabolism: 6, 3
- Vitamin A metabolism: 6, 7
- Phenylalanine metabolism: 6, 3
- Cholesterol biosynthesis 2: 4, 3
- Heme synthesis: 4, 2
- Vitamin B12 metabolism: 3, 2
- Heme degradation: 3, 3
- CoA synthesis: 3, 1
- Fatty acid desaturation (odd-chain): 2, 2
- Urea cycle: 2, 1
- Hippurate metabolism: 2, 0
- Lipoic acid metabolism: 1, 1
- Beta oxidation of odd-chain fatty acids (peroxisomal): 1, 0
- Vitamin C metabolism: 1, 0
- Vitamin B2 metabolism: 1, 1
- CoA catabolism: 1, 0

Biomass reaction Protein pool for biomass reaction: 0.0721 glycyl-tRNA(gly) + 0.0801 L-alanyl-tRNA(ala) + 0.0512 L-arginyl-tRNA(arg) + 0.0375 L-asparaginyl-tRNA(asn) + 0.0556 L-aspartyl-tRNA(asp) + 0.0183 L-cysteinyl-tRNA(cys) + 0.0428 L-glutaminyl-tRNA(gln) + 0.0783 L-glutamyl-tRNA(glu) + 0.0228 L-histidyl-tRNA(his) + 0.0442 L-isoleucyl-tRNA(ile) + 0.0911 L-leucyl-tRNA(leu) + 0.0719 L-lysyl-tRNA(lys) + 0.0222 L-methionyl-tRNA(met) + 0.0368 L-phenylalanyl-tRNA(phe) + 0.051 L-prolyl-tRNA(pro) + 0.0661 L-seryl-tRNA(ser) + 0.0535 L-threonyl-tRNA(thr) + 0.0098 L-tryptophanyl-tRNA(trp) + 0.0281 L-tyrosyl-tRNA(tyr) + 0.0667 L-valyl-tRNA(val) => 0.0801 tRNA(ala) + 0.0512 tRNA(arg) + 0.0375 tRNA(asn) + 0.0556 tRNA(asp) + 0.0183 tRNA(cys) + 0.0428 tRNA(gln) + 0.0783 tRNA(glu) + 0.0721 tRNA(gly) + 0.0228 tRNA(his) + 0.0442 tRNA(ile) + 0.0911 tRNA(leu) + 0.0719 tRNA(lys) + 0.0222 tRNA(met) + 0.0368 tRNA(phe) + 0.051 tRNA(pro) + 0.0661 tRNA(ser) + 0.0535 tRNA(thr) + 0.0098 tRNA(trp) + 0.0281 tRNA(tyr) + 0.0667 tRNA(val) + protein pool biomass

Biomass reaction Lipid pool for biomass reaction: 0.1155 cholesterol + 0.0115 cholesterol-ester pool + 0.0205 CL pool + 0.5029 PC-LD pool + 0.1905 PE-LD pool + 0.0692 PI pool + 0.019 PS-LD pool + 0.0613 SM pool + 0.0096 PG-CL pool => lipid pool biomass